One subsystem of Model Exported from COBRA Toolbox (emilpaulitz/PCM), a genome-scale metabolic model of an organism or community that the file does not name: 51 reactions and 7 genes.

1. N6-(1,2-dicarboxyethyl)AMP AMP-lyase (fumarate-forming), EC 4.3.2.2
   adenylo-succinate -> Adenosine 5-monophosphate + Fumarate  (chloroplast)
   Genes: ATYo_0_1G41590

2. ATP:AMP phosphotransferase, EC 2.7.4.3
   Adenosine 5-monophosphate + Adenosine 5-triphosphate -> 2 Adenosine 5-diphosphate  (chloroplast)
   Genes: ATYo_0_5G35790

3. ATP:AMP phosphotransferase (reversible), EC 2.7.4.3
   2 Adenosine 5-diphosphate -> Adenosine 5-monophosphate + Adenosine 5-triphosphate  (chloroplast)
   Genes: ATYo_0_5G35790

4. AMP aminohydrolase
   Adenosine 5-monophosphate + H2O, water + H+, proton -> Inosine 5-Monophosphate + Ammonia  (chloroplast)
   Note: Evidence and GPR from Uniprot or BRENDA

5. IMP:NAD+ oxidoreductase
   H2O, water + H+, proton + Inosine 5-Monophosphate + Nicotinamide adenine dinucleotide -> Nicotinamide adenine dinucleotide - reduced + Xanthosine 5'-phosphate  (chloroplast)
   Note: Evidence and GPR from Uniprot or BRENDA

6. IMP:NAD+ oxidoreductase (reversible)
   Nicotinamide adenine dinucleotide - reduced + Xanthosine 5'-phosphate -> H2O, water + H+, proton + Inosine 5-Monophosphate + Nicotinamide adenine dinucleotide  (chloroplast)
   Note: Evidence and GPR from Uniprot or BRENDA

7. ATP pyrophosphohydrolase
   H2O, water + Adenosine 5-triphosphate -> Adenosine 5-monophosphate + Diphosphate, Pyrophosphate + H+, proton  (chloroplast)

8. UMP:diphosphate phospho-alpha-D-ribosyltransferase
   Diphosphate, Pyrophosphate + Uridine 5-phosphate -> 5-Phosphoribosyl 1-pyrophosphate + Uracil  (chloroplast)
   Genes: ATYo_0_3G49020

9. UMP:diphosphate phospho-alpha-D-ribosyltransferase (reversible)
   5-Phosphoribosyl 1-pyrophosphate + Uracil -> Diphosphate, Pyrophosphate + Uridine 5-phosphate  (chloroplast)
   Genes: ATYo_0_3G49020

10. ATP:UMP phosphotransferase
   Adenosine 5-triphosphate + Uridine 5-phosphate -> Adenosine 5-diphosphate + Uridine diphosphate  (chloroplast)
   Genes: ATYo_0_3G27840

11. ATP:UMP phosphotransferase (reversible)
   Adenosine 5-diphosphate + Uridine diphosphate -> Adenosine 5-triphosphate + Uridine 5-phosphate  (chloroplast)
   Genes: ATYo_0_3G27840

12. ATP:UDP phosphotransferase, EC 2.7.4.6
   Adenosine 5-triphosphate + Uridine diphosphate -> Adenosine 5-diphosphate + Uridine triphosphate  (chloroplast)
   Genes: ATYo_0_5G61860

13. ATP:nucleoside-diphosphate phosphotransferase (reversible), EC 2.7.4.6
   Adenosine 5-diphosphate + Nucleoside triphosphate -> Adenosine 5-triphosphate + H+, proton + NDP  (chloroplast)
   Genes: ATYo_0_5G61860

14. ATP:GDP phosphotransferase, EC 2.7.4.6
   Adenosine 5-triphosphate + Guanosine diphosphate -> Adenosine 5-diphosphate + Guanosine triphosphate  (chloroplast)
   Genes: ATYo_0_5G61860

15. ATP:GMP phosphotransferase (reversible)
   Adenosine 5-diphosphate + 2 H+, proton + Guanosine diphosphate -> Adenosine 5-triphosphate + GMP  (chloroplast)
   Note: Imported from aragem model, gpr from Uniprot

16. ATP:nucleoside-diphosphate phosphotransferase, EC 2.7.4.6
   Adenosine 5-triphosphate + H+, proton + NDP -> Adenosine 5-diphosphate + Nucleoside triphosphate  (chloroplast)
   Genes: ATYo_0_5G61860

17. ATP:CMP phosphotransferase (reversible)
   Adenosine 5-diphosphate + CDP -> Adenosine 5-triphosphate + Cytidine 5-monophosphate  (chloroplast)
   Note: Imported from aragem model, gpr from Uniprot

18. ATP:GMP phosphotransferase
   Adenosine 5-triphosphate + GMP -> Adenosine 5-diphosphate + 2 H+, proton + Guanosine diphosphate  (chloroplast)
   Note: Imported from aragem model, gpr from Uniprot

19. ATP:IDP phosphotransferase (reversible), EC 2.7.4.6
   Adenosine 5-diphosphate + ITP -> Adenosine 5-triphosphate + H+, proton + IDP  (chloroplast)
   Genes: ATYo_0_5G61860

20. ATP:CMP phosphotransferase
   Adenosine 5-triphosphate + Cytidine 5-monophosphate -> Adenosine 5-diphosphate + CDP  (chloroplast)
   Note: Imported from aragem model, gpr from Uniprot

21. ATP:dAMP phosphotransferase (reversible)
   Adenosine 5-diphosphate + dADP -> Adenosine 5-triphosphate + dAMP  (chloroplast)
   Genes: ATYo_0_5G35790

22. ATP:CDP phosphotransferase, EC 2.7.4.6
   Adenosine 5-triphosphate + CDP -> Adenosine 5-diphosphate + Cytidine triphosphate  (chloroplast)
   Genes: ATYo_0_5G61860

23. ATP:dAMP phosphotransferase (reversible)
   Adenosine 5-diphosphate + dADP -> Adenosine 5-triphosphate + dAMP  (chloroplast)
   Genes: ATYo_0_5G46920

24. ATP:IDP phosphotransferase, EC 2.7.4.6
   Adenosine 5-triphosphate + H+, proton + IDP -> Adenosine 5-diphosphate + ITP  (chloroplast)
   Genes: ATYo_0_5G61860

25. ATP:dTDP phosphotransferase (reversible)
   Adenosine 5-diphosphate + dTTP -> Adenosine 5-triphosphate + H+, proton + dTDP  (chloroplast)
   Genes: ATYo_0_5G61860

26. ATP:dADP phosphotransferase, EC 2.7.4.6
   Adenosine 5-triphosphate + dADP -> Adenosine 5-diphosphate + dATP  (chloroplast)
   Genes: ATYo_0_5G61860

27. ATP:dCDP phosphotransferase (reversible)
   Adenosine 5-diphosphate + dCTP -> Adenosine 5-triphosphate + H+, proton + dCDP  (chloroplast)
   Genes: ATYo_0_5G61860

28. ATP:guanosine 5'-phosphotransferase
   Adenosine 5-triphosphate + H+, proton + Guanosine -> Adenosine 5-diphosphate + GMP  (chloroplast)
   Note: Evidence and GPR from Uniprot or BRENDA

29. ATP:dUDP phosphotransferase (reversible)
   Adenosine 5-diphosphate + dUTP -> Adenosine 5-triphosphate + dUDP  (chloroplast)
   Genes: ATYo_0_5G61860

30. xanthosine-5'-phosphate:ammonia ligase (AMP-forming)
   Adenosine 5-triphosphate + Xanthosine 5'-phosphate + Ammonia -> Adenosine 5-monophosphate + Diphosphate, Pyrophosphate + 2 H+, proton + GMP  (chloroplast)
   Note: Evidence and GPR from Uniprot or BRENDA

31. adenosine aminohydrolase
   H2O, water + H+, proton + Adenosine -> Inosine + Ammonia  (chloroplast)
   Note: Evidence and GPR from Uniprot or BRENDA

32. inosine ribohydrolase
   H2O, water + Inosine -> Hypoxanthine + D-Ribose  (chloroplast)
   Note: Evidence and GPR from Uniprot or BRENDA

33. inosine:phosphate alpha-D-ribosyltransferase
   Orthophosphate + 2 H+, proton + Inosine -> Hypoxanthine + alpha-D-Ribose 1-phosphate  (chloroplast)
   Note: Evidence and GPR from Uniprot or BRENDA

34. adenosine:phosphate alpha-D-ribosyltransferase (reversible)
   Adenine + alpha-D-Ribose 1-phosphate -> Orthophosphate + 2 H+, proton + Adenosine  (chloroplast)
   Note: Evidence and GPR from Uniprot or BRENDA

35. adenosine:phosphate alpha-D-ribosyltransferase
   Orthophosphate + 2 H+, proton + Adenosine -> Adenine + alpha-D-Ribose 1-phosphate  (chloroplast)
   Note: Evidence and GPR from Uniprot or BRENDA

36. dCMP aminohydrolase
   H2O, water + H+, proton + dCMP -> dUMP + Ammonia  (chloroplast)
   Note: Evidence and GPR from Uniprot or BRENDA

37. ATP:dGDP phosphotransferase
   Adenosine 5-triphosphate + H+, proton + dGDP -> Adenosine 5-diphosphate + dGTP  (chloroplast)
   Genes: ATYo_0_5G61860

38. ATP:dIDP phosphotransferase (reversible)
   Adenosine 5-diphosphate + dITP -> Adenosine 5-triphosphate + H+, proton + dIDP  (chloroplast)
   Genes: ATYo_0_5G61860

39. ATP:dAMP phosphotransferase
   Adenosine 5-triphosphate + dAMP -> Adenosine 5-diphosphate + dADP  (chloroplast)
   Genes: ATYo_0_5G35790

40. ATP:dAMP phosphotransferase
   Adenosine 5-triphosphate + dAMP -> Adenosine 5-diphosphate + dADP  (chloroplast)
   Genes: ATYo_0_5G46920

41. ATP:dTDP phosphotransferase
   Adenosine 5-triphosphate + H+, proton + dTDP -> Adenosine 5-diphosphate + dTTP  (chloroplast)
   Genes: ATYo_0_5G61860

42. ATP:dCDP phosphotransferase
   Adenosine 5-triphosphate + H+, proton + dCDP -> Adenosine 5-diphosphate + dCTP  (chloroplast)
   Genes: ATYo_0_5G61860

43. dCTP aminohydrolase
   H2O, water + dCTP -> 3 H+, proton + dUTP + Ammonia  (chloroplast)
   Note: Evidence and GPR from Uniprot or BRENDA

44. cytidine aminohydrolase
   H2O, water + H+, proton + Cytidine -> Uridine + Ammonia  (chloroplast)
   Note: Evidence and GPR from Uniprot or BRENDA

45. dUTP nucleotidohydrolase
   H2O, water + H+, proton + dUTP -> Diphosphate, Pyrophosphate + dUMP  (chloroplast)
   Note: Evidence and GPR from Uniprot or BRENDA

46. guanosine:phosphate alpha-D-ribosyltransferase
   Orthophosphate + 2 H+, proton + Guanosine -> Guanine + alpha-D-Ribose 1-phosphate  (chloroplast)
   Note: Evidence and GPR from Uniprot or BRENDA

47. deoxycytidine aminohydrolase
   H2O, water + H+, proton + Deoxycytidine -> Deoxyuridine + Ammonia  (chloroplast)
   Note: Evidence and GPR from Uniprot or BRENDA

48. ATP:dIDP phosphotransferase
   Adenosine 5-triphosphate + H+, proton + dIDP -> Adenosine 5-diphosphate + dITP  (chloroplast)
   Genes: ATYo_0_5G61860

49. UTP:formate 2'-oxidoreductase
   Formate + Uridine triphosphate + H+, proton -> H2O, water + dUTP + CO2, carbon dioxide  (chloroplast)
   Note: Evidence and GPR from Uniprot or BRENDA

50. ATP:dUDP phosphotransferase
   Adenosine 5-triphosphate + dUDP -> Adenosine 5-diphosphate + dUTP  (chloroplast)
   Genes: ATYo_0_5G61860

51. N6-(1,2-dicarboxyethyl)AMP AMP-lyase (fumarate-forming), EC 4.3.2.2
   adenylo-succinate -> Adenosine 5-monophosphate + Fumarate  (chloroplast)
   Genes: ATYo_0_4G25990

Genes: ATYo_0_5G35790, ATYo_0_5G61860, ATYo_0_3G27840, ATYo_0_3G49020, ATYo_0_1G41590, ATYo_0_4G25990, ATYo_0_5G46920

Subsystem: Nucleotide metabolism